Model Exported from COBRA Toolbox (emilpaulitz/PCM): Valine, leucine and isoleucine biosynthesis
Organism: an organism or community that the file does not name
21 reactions and 26 genes.

1. L-threonine ammonia-lyase (2-oxobutanoate-forming), EC 4.3.1.19
   L-Threonine → Ammonia + 2-Oxobutanoate  (chloroplast)
   Genes: LOC103625947 or LOC103643901

2. pyruvate:2-oxobutanoate acetaldehydetransferase (decarboxylating), EC 2.2.1.6
   Pyruvate + 2 H+, proton + 2-Oxobutanoate → CO2, carbon dioxide + (S)-2-Aceto-2-hydroxybutanoate  (chloroplast)
   Genes: LOC100274341

3. (S)-2-Aceto-2-hydroxybutanoate:NADP+ oxidoreductase (isomerizing), EC 1.1.1.86
   (S)-2-Aceto-2-hydroxybutanoate ⇌ (R)-3-Hydroxy-3-methyl-2-oxopentanoate  (chloroplast)
   Genes: LOC100193695 or lcl_NC_050098.1_prot_NP_001132259.1_5130 or lcl_NC_050103.1_prot_NP_001169144.1_1528

4. (R)-2,3-Dihydroxy-3-methylpentanoate:NADP+ oxidoreductase (isomerizing), EC 1.1.1.86
   NADP+ + (R)-2,3-Dihydroxy-3-methylpentanoate ⇌ NADPH + H+, proton + (R)-3-Hydroxy-3-methyl-2-oxopentanoate  (chloroplast)
   Genes: LOC100193695 or lcl_NC_050098.1_prot_NP_001132259.1_5130 or lcl_NC_050103.1_prot_NP_001169144.1_1528

5. pyruvate:pyruvate acetaldehydetransferase (decarboxylating);, EC 2.2.1.6
   2 Pyruvate + H+, proton → CO2, carbon dioxide + 2-Acetolactate  (chloroplast)
   Genes: LOC100274341

6. (S)-2-Acetolactate pyruvate-lyase (carboxylating), EC 2.2.1.6
   ThPP, Thiamine pyrophosphate + 2-Acetolactate ⇌ Pyruvate + 2-(alpha-Hydroxyethyl)thiamine diphosphate  (chloroplast)
   Genes: LOC100274341

7. AL synthase, EC 2.2.1.6, 1.2.4.1
   Pyruvate + ThPP, Thiamine pyrophosphate + H+, proton → CO2, carbon dioxide + 2-(alpha-Hydroxyethyl)thiamine diphosphate  (chloroplast)
   Genes: LOC100274341 or LOC100282233
   KEGG R00014

8. (2R,3S)-3-methylmalate:NAD+ oxidoreductase, EC 1.1.1.85
   NADH + CO2, carbon dioxide + 2 H+, proton + 2-Oxobutanoate ⇌ NAD+ + D-erythro-3-Methylmalate  (chloroplast)
   Genes: lcl_NC_050097.1_prot_NP_001150956.2_1441 or lcl_NC_050105.1_prot_NP_001149749.1_3959

9. rxn05109, EC 2.3.3.21
   H2O, water + Pyruvate + [FA0705] CoA 2:0 [Acetyl coenzyme A] + H+, proton → CoA + (R)-2-Methylmalate  (chloroplast)
   Genes: unknown gene
   Note: Evidence and GPR from Uniprot or BRENDA

10. (R)-2-methylmalate hydro-lyase (2-methylmaleate-forming), EC 4.2.1.35
   (R)-2-Methylmalate → H2O, water + 2-Methylmaleate  (chloroplast)
   Genes: lcl_NC_050099.1_prot_NP_001132276.1_5788 or lcl_NC_050099.1_prot_XP_008676589.1_5789 or lcl_NC_050099.1_prot_XP_008679969.2_5777 or lcl_NC_050099.1_prot_XP_023157924.1_5790 or lcl_NC_050100.1_prot_NP_001152605.1_5104 or lcl_NC_050100.1_prot_NP_001354127.1_2782 or lcl_NC_050100.1_prot_XP_008643878.1_5105 or lcl_NC_050100.1_prot_XP_020409015.1_5103 or lcl_NC_050100.1_prot_XP_023158279.1_2781
   Note: Evidence and GPR from Uniprot or BRENDA

11. acetyl-CoA:3-methyl-2-oxobutanoate C-acetyltransferase (thioester-hydrolysing, carboxymethyl-forming);, EC 2.3.3.13
   H2O, water + [FA0705] CoA 2:0 [Acetyl coenzyme A] + 3-Methyl-2-oxobutanoate → CoA + H+, proton + alpha-Isopropylmalate  (chloroplast)
   Genes: LOC100280189 or LOC100280499 or LOC100281571

12. 2-Isopropylmalate hydro-lyase, EC 4.2.1.33
   2 H+, proton + alpha-Isopropylmalate ⇌ H2O, water + 2-Isopropylmaleate  (chloroplast)
   Genes: At2g43090 and (lcl_NC_050099.1_prot_NP_001132276.1_5788 or lcl_NC_050099.1_prot_XP_008676589.1_5789 or lcl_NC_050099.1_prot_XP_008679969.2_5777 or lcl_NC_050099.1_prot_XP_023157924.1_5790 or lcl_NC_050100.1_prot_NP_001354127.1_2782 or lcl_NC_050100.1_prot_XP_023158279.1_2781)

13. 3-Isopropylmalate hydro-lyase, EC 4.2.1.33
   2 H+, proton + (2R,3S)-3-Isopropylmalate ⇌ H2O, water + 2-Isopropylmaleate  (chloroplast)
   Genes: At2g43090 and (lcl_NC_050099.1_prot_NP_001132276.1_5788 or lcl_NC_050099.1_prot_XP_008676589.1_5789 or lcl_NC_050099.1_prot_XP_008679969.2_5777 or lcl_NC_050099.1_prot_XP_023157924.1_5790 or lcl_NC_050100.1_prot_NP_001354127.1_2782 or lcl_NC_050100.1_prot_XP_023158279.1_2781)

14. (R)-2,3-Dihydroxy-3-methylbutanoate hydro-lyase, EC 4.2.1.9
   (R)-2,3-dihydroxy-3-methylbutanoate ⇌ H2O, water + 3-Methyl-2-oxobutanoate  (chloroplast)
   Genes: LOC100384514 or lcl_NC_050096.1_prot_NP_001141560.1_5088 or lcl_NC_050096.1_prot_XP_008667873.1_5089 or lcl_NC_050099.1_prot_NP_001170508.1_1550

15. 2-methylmaleate hydratase;, EC 4.2.1.35
   H2O, water + 2-Methylmaleate → D-erythro-3-Methylmalate  (chloroplast)
   Genes: lcl_NC_050099.1_prot_NP_001132276.1_5788 or lcl_NC_050099.1_prot_XP_008676589.1_5789 or lcl_NC_050099.1_prot_XP_008679969.2_5777 or lcl_NC_050099.1_prot_XP_023157924.1_5790 or lcl_NC_050100.1_prot_NP_001152605.1_5104 or lcl_NC_050100.1_prot_NP_001354127.1_2782 or lcl_NC_050100.1_prot_XP_008643878.1_5105 or lcl_NC_050100.1_prot_XP_020409015.1_5103 or lcl_NC_050100.1_prot_XP_023158279.1_2781
   Note: Evidence and GPR from Uniprot or BRENDA

16. L-Valine:2-oxoglutarate aminotransferase, EC 2.6.1.42
   alpha-Ketoglutarate, 2-Oxoglutarate + L-Valine ⇌ Glutamate + 3-Methyl-2-oxobutanoate  (chloroplast)

17. L-Leucine:2-oxoglutarate aminotransferase, EC 2.6.1.42
   alpha-Ketoglutarate, 2-Oxoglutarate + L-Leucine ⇌ Glutamate + 4-Methyl-2-oxopentanoate  (chloroplast)

18. (2R,3S)-3-isopropylmalate:NAD+ oxidoreductase, EC 1.1.1.85
   NAD+ + H+, proton + (2R,3S)-3-Isopropylmalate → NADH + (2S)-2-Isopropyl-3-oxosuccinate  (chloroplast)
   Genes: lcl_NC_050097.1_prot_NP_001150956.2_1441 or lcl_NC_050105.1_prot_NP_001149749.1_3959

19. 2-Oxo-4-methyl-3-carboxypentanoate decarboxylation, EC 1.1.1.85
   (2S)-2-Isopropyl-3-oxosuccinate → CO2, carbon dioxide + H+, proton + 4-Methyl-2-oxopentanoate  (chloroplast)
   Genes: lcl_NC_050097.1_prot_NP_001150956.2_1441 or lcl_NC_050105.1_prot_NP_001149749.1_3959

20. (R)-2,3-Dihydroxy-3-methylbutanoate:NADP+ oxidoreductase (isomerizing), EC 1.1.1.86
   NADP+ + (R)-2,3-dihydroxy-3-methylbutanoate ⇌ NADPH + H+, proton + 3-Hydroxy-3-methyl-2-oxobutanoic acid  (chloroplast)
   Genes: LOC100193695 or lcl_NC_050098.1_prot_NP_001132259.1_5130 or lcl_NC_050103.1_prot_NP_001169144.1_1528

21. (R)-2,3-Dihydroxy-3-methylpentanoate hydro-lyase, EC 4.2.1.9
   (R)-2,3-Dihydroxy-3-methylpentanoate → H2O, water + (S)-3-Methyl-2-oxopentanoic acid  (chloroplast)
   Genes: LOC100384514 or lcl_NC_050096.1_prot_NP_001141560.1_5088 or lcl_NC_050096.1_prot_XP_008667873.1_5089 or lcl_NC_050099.1_prot_NP_001170508.1_1550

Genes: LOC100274341, LOC103625947, LOC103643901, LOC100280189, LOC100280499, LOC100281571, lcl_NC_050097.1_prot_NP_001150956.2_1441, lcl_NC_050105.1_prot_NP_001149749.1_3959, At2g43090, lcl_NC_050099.1_prot_NP_001132276.1_5788, lcl_NC_050099.1_prot_XP_008676589.1_5789, lcl_NC_050099.1_prot_XP_008679969.2_5777, lcl_NC_050099.1_prot_XP_023157924.1_5790, lcl_NC_050100.1_prot_NP_001354127.1_2782, lcl_NC_050100.1_prot_XP_023158279.1_2781, LOC100193695, lcl_NC_050098.1_prot_NP_001132259.1_5130, lcl_NC_050103.1_prot_NP_001169144.1_1528, LOC100384514, lcl_NC_050096.1_prot_NP_001141560.1_5088, lcl_NC_050096.1_prot_XP_008667873.1_5089, lcl_NC_050099.1_prot_NP_001170508.1_1550, LOC100282233, lcl_NC_050100.1_prot_NP_001152605.1_5104, lcl_NC_050100.1_prot_XP_008643878.1_5105, lcl_NC_050100.1_prot_XP_020409015.1_5103